One subsystem of universe_grampos (cdanielmachado/carveme), a genome-scale metabolic model of an organism or community that the file does not name: 5 reactions.
The model file names no subsystems; reactions are grouped by the subsystem or pathway that their identifiers have in BiGG, VMH, KEGG or MetaCyc, so a group may be only a fragment of its pathway.

reaction | equation | compartment | EC | gene rule | PMID
PHNO | H2O + Nicotinamide adenine dinucleotide + Phosphonate ⇌ 3 H+ + Nicotinamide adenine dinucleotide - reduced + Phosphate | cytosol | - | - | -
PPPM | 3 H+ + Phosphoenolpyruvate ⇌ 3-Phosphonopyruvate | cytosol | - | - | -
P3PCL | 3-Phosphonopyruvate ⇌ Phosphonoacetaldehyde + CO2 + 2 H+ | cytosol | - | - | -
PHHL2 | Phosphonoacetaldehyde + H2O + H+ + Nicotinamide adenine dinucleotide → Nicotinamide adenine dinucleotide - reduced + Phosphonoacetate | cytosol | - | - | -
PHHL | H2O + Phosphonoacetate ⇌ Acetate + 3 H+ + Phosphate | cytosol | - | - | -

Subsystem: Phosphonate and phosphate metabolism